Organism: Rattus norvegicus
Category: Metabolic

Reactions
1. NADH + Dihydroxyacetone phosphate + Hydrogen Ion => NAD + Glycerol 3-phosphate; enzyme: Glycerol-3-phosphate dehydrogenase [NAD(+)], cytoplasmic (Gpd1l)
2. Oleoyl-CoA + Glycerol 3-phosphate => Coenzyme A + LPA(18:1(9Z)/0:0); enzyme: Glycerol-3-phosphate acyltransferase 2, mitochondrial (Gpat2)
3. Transport: LPA(18:1(9Z)/0:0) [Mitochondrial Outer Membrane] => LPA(18:1(9Z)/0:0) [Endoplasmic Reticulum Membrane]
4. Eicosanoyl-CoA + LPA(18:1(9Z)/0:0) => Coenzyme A + PA(18:1(9Z)/20:0); enzyme: 1-acylglycerol-3-phosphate O-acyltransferase 1
5. Water + PA(18:1(9Z)/20:0) => DG(18:1(9Z)/20:0/0:0) + Phosphate; enzyme: Lipin 2
6. Tetracosanoyl-CoA + DG(18:1(9Z)/20:0/0:0) => Coenzyme A + TG(18:1(9Z)/20:0/24:0); enzyme: Diacylglycerol O-acyltransferase (Dgat1)

Linked pathways
Glycolysis via Dihydroxyacetone phosphate

Proteins
Glycerol-3-phosphate dehydrogenase [NAD(+)] (Gpd1l, D3ZAP9); Glycerol-3-phosphate acyltransferase 2, mitochondrial (Gpat2, D3ZI76); 1-acylglycerol-3-phosphate O-acyltransferase 1; Lipin 2; Diacylglycerol O-acyltransferase 1 (Dgat1, Q9ERM3)

Metabolites
Coenzyme A; DG(18:1(9Z)/20:0/0:0); Dihydroxyacetone phosphate; Eicosanoyl-CoA; Glycerol 3-phosphate; Hydrogen Ion; LPA(18:1(9Z)/0:0); NAD; NADH; Oleoyl-CoA; PA(18:1(9Z)/20:0); Phosphate; TG(18:1(9Z)/20:0/24:0); Tetracosanoyl-CoA; Water

Summary
A triglyceride (TG, triacylglycerol, TAG, or triacylglyceride) is an ester derived from glycerol and three fatty acids. Triglycerides are the main constituents of body fat in humans and other animals, as well as vegetable fat. They are also present in the blood to enable the bidirectional transference of adipose fat and blood glucose from the liver, and are a major component of human skin oils (Wikipedia). De novo biosynthesis of triglycerides is also known as the phosphatidic acid pathway, and it is mainly associated with the liver and adipose tissue. All membrane-localized enzymes are coloured dark green in the image. First, dihydroxyacetone phosphate (or glycerone phosphate) from glycolysis is used by the cytosolic enzyme glycerol-3-phosphate dehydrogenase [NAD(+)] to synthesize sn-glycerol 3-phosphate. Second, the mitochondrial outer membrane enzyme glycerol-3-phosphate acyltransferase esterifies an acyl-group to the sn-1 position of sn-glycerol 3-phosphate to form 1-acyl-sn-glycerol 3-phosphate (lysophosphatidic acid or LPA). The next three steps are localized to the endoplasmic reticulum membrane. The enzyme 1-acyl-sn-glycerol-3-phosphate acyltransferase converts LPA into phosphatidic acid (1,2-diacyl-sn-glycerol 3-phosphate) by esterifying an acyl-group to the sn-2 position of the glycerol backbone. Next, magnesium-dependent phosphatidate phosphatase catalyzes the conversion of phosphatidic acid into diacylglycerol. Last, the enzyme diacylglycerol O-acyltransferase synthesizes triacylglycerol from diacylglycerol and a fatty acyl-CoA.

Pathway: De Novo Triacylglycerol Biosynthesis TG(18:1(9Z)/20:0/24:0) (SMP0090513, PW091533)